Path2Models BMID000000140263: Sulfur metabolism
Organism: Bacillus cereus NC7401
13 reactions and 18 genes.
The model assigns no subsystems; reactions are grouped by the KEGG pathway of their KEGG reaction, so a group may be only a fragment of its pathway. Arrows are two-way because the pipeline did not curate directions.

- acetate + L-cysteine zwitterion ⇌ O-acetyl-L-serine zwitterion + hydrogen sulfide in the intracellular. O3-acetyl-L-serine:hydrogen-sulfide 2-amino-2-carboxyethyltransferase (EC 2.5.1.47, 2.5.1.49, 2.5.1.65, 4.2.99.8), encoded by BCN_0065 or BCN_1764 or BCN_4283 or MetaCyc_GJ71_77_MONOMER or MetaCyc_GJ71_1872_MONOMER or MetaCyc_GJ71_5469_MONOMER.
- CoA + O-acetyl-L-serine zwitterion ⇌ acetyl-CoA(4-) + L-serine in the intracellular. acetyl-CoA:L-serine O-acetyltransferase (EC 2.3.1.30), encoded by BCN_0088 or MetaCyc_GJ71_113_MONOMER.
- O-succinyl-L-homoserinate(1-) + hydrogen sulfide ⇌ homocysteine zwitterion + succinate(2-) in the intracellular. O4-succinyl-L-homoserine:hydrogen sulfide S-(3-amino-3-carboxypropyl)transferase (EC 2.5.1.-, 2.5.1.48, 4.2.99.9), encoded by BCN_4168.
- 3 H2O + 3 NADP(+) + hydrogen sulfide ⇌ 3 H(+) + 3 NADPH + HSO(3)(-) in the intracellular. hydrogen-sulfide:NADP+ oxidoreductase (EC 1.8.1.2, 1.8.2.2), encoded by MetaCyc_GJ71_1510_MONOMER.
- H(+) + thioredoxin disulfide + adenosine 3',5'-bisphosphate + HSO(3)(-) ⇌ thioredoxin + 3'-phosphoadenosine-5'-phosphosulfate in the intracellular. adenosine 3',5'-bisphosphate,sulfite:oxidized-thioredoxin oxidoreductase (3'-phosphoadenosine-5'-phosphosulfate -forming) (EC 1.8.4.8), encoded by BCN_1399 or MetaCyc_GJ71_1507_MONOMER.
- H(+) + 3'-phosphoadenosine-5'-phosphosulfate + ADP ⇌ adenosine 5'-phosphosulfate + ATP in the intracellular. ATP:adenylylsulfate 3'-phosphotransferase (EC 2.7.1.25), encoded by BCN_1401 or MetaCyc_GJ71_1509_MONOMER.
- H(+) + ATP + sulfate ⇌ diphosphate(3-) + adenosine 5'-phosphosulfate in the intracellular. ATP:sulfate adenylyltransferase (EC 2.7.7.4), encoded by BCN_1400 or MetaCyc_GJ71_1508_MONOMER.
- H2O + 3'-phosphoadenosine-5'-phosphosulfate ⇌ adenosine 5'-phosphosulfate + phosphate in the intracellular. 3'-Phospho-5'-adenylyl sulfate 3'-phosphohydrolase (EC 3.1.3.7), encoded by BCN_1401.
- H(+) + sulfate + ADP ⇌ adenosine 5'-phosphosulfate + phosphate in the intracellular. ADP:sulfate adenylyltransferase (EC 2.7.7.5), encoded by BCN_1400.
- H2O + adenosine 5'-phosphosulfate ⇌ 2 H(+) + AMP + sulfate in the intracellular. Adenylylsulfate sulfohydrolase (EC 3.6.2.1), encoded by BCN_1400.
- H2O + formaldehyde + NAD(+) + HSO(3)(-) ⇌ H(+) + NADH(2-) + methanesulfonate + dioxygen in the intracellular. methanesulfonate,NADH:oxygen oxidoreductase (EC 1.14.13.111), encoded by MetaCyc_GJ71_2882_MONOMER.
- 2 H(+) + H2O + aldehyde + flavin mononucleotide + HSO(3)(-) ⇌ FMNH2 + dioxygen + an alkanesulfonate in the intracellular. alkanesulfonate, reduced-FMN:oxygen oxidoreductase (EC 1.14.14.5), encoded by MetaCyc_GJ71_2882_MONOMER.
- CoA + O-succinyl-L-homoserinate(1-) ⇌ L-homoserine zwitterion + succinyl-CoA(5-) in the intracellular. Succinyl-CoA:L-homoserine O-succinyltransferase (EC 2.3.1.46), encoded by BCN_5333.

Genes: BCN_1400, MetaCyc_GJ71_1508_MONOMER, BCN_1401, MetaCyc_GJ71_1509_MONOMER, BCN_4168, BCN_0065, BCN_1764, BCN_4283, MetaCyc_GJ71_77_MONOMER, MetaCyc_GJ71_1872_MONOMER, MetaCyc_GJ71_5469_MONOMER, BCN_0088, MetaCyc_GJ71_113_MONOMER, BCN_5333, BCN_1399, MetaCyc_GJ71_1507_MONOMER, MetaCyc_GJ71_2882_MONOMER, MetaCyc_GJ71_1510_MONOMER